A KEGG organism pathway
Organism: Thiohalocapsa sp. PB-PSB1 (Prokaryotes > Bacteria > other Gammaproteobacteria > Thiohalocapsa) (part 6 of 8)
Derived from the reference map by orthology, which does not show that the pathway is active here.

Reaction sequence 88 (genes listed for only part of it)
Step 4: D-glycero-alpha-D-manno-Heptose 1-phosphate <=> GDP-D-glycero-alpha-D-manno-heptose. Reaction R09772. No gene is listed for this step.

Reaction sequence 89 (genes listed for only part of it)
Step 1: UDP-N-acetyl-alpha-D-glucosamine <=> UDP-N-acetyl-2-amino-2-deoxy-D-glucuronate. UDP-N-acetyl-alpha-D-glucosamine + 2 NAD+ + H2O <=> UDP-N-acetyl-2-amino-2-deoxy-D-glucuronate + 2 NADH + 2 H+ (R00421, EC 1.1.1.136). Catalysed by UDP-N-acetyl-D-glucosamine/UDP-N-acetyl-D-galactosamine dehydrogenase: N838_26325.
Step 2: UDP-N-acetyl-2-amino-2-deoxy-D-glucuronate <=> UDP-N-acetyl-D-galactosaminuronic acid. Reaction R08706. No gene is listed for this step.
Step 3: From the substrate of step 1: UDP-N-acetyl-alpha-D-glucosamine <=> UDP-N-acetyl-D-galactosamine. Reaction R00418. No gene is listed for this step.
Step 4: UDP-N-acetyl-D-galactosamine <=> UDP-N-acetyl-D-galactosaminuronic acid. UDP-N-acetyl-D-galactosamine + 2 NAD+ + H2O <=> UDP-N-acetyl-D-galactosaminuronic acid + 2 NADH + 2 H+ (R06894, EC 1.1.1.-). Catalysed by UDP-N-acetyl-D-glucosamine/UDP-N-acetyl-D-galactosamine dehydrogenase: N838_26325.

Further reactions
3-Oxohexanoyl-CoA <=> Butanoyl-CoA + Acetyl-CoA. Acetyl-CoA + Butanoyl-CoA <=> CoA + 3-Oxohexanoyl-CoA (R01177, EC 2.3.1.9). Catalysed by acetyl-CoA C-acetyltransferase: bktB.
4-Hydroxy-2-oxopentanoate <=> Pyruvate + Acetaldehyde. Acetaldehyde + Pyruvate <=> 4-Hydroxy-2-oxopentanoate (R00750, EC 4.1.3.39). Catalysed by 4-hydroxy 2-oxovalerate aldolase: N838_12825, N838_24825.
2-Oxoglutarate + Acetyl-CoA <=> (R)-2-Hydroxybutane-1,2,4-tricarboxylate. Acetyl-CoA + H2O + 2-Oxoglutarate <=> (R)-2-Hydroxybutane-1,2,4-tricarboxylate + CoA (R00271, EC 2.3.3.14). Catalysed by homocitrate synthase NifV: nifV (N838_15805).
2-Oxoglutarate <=> L-Glutamate. L-Glutamate + NADP+ + H2O <=> 2-Oxoglutarate + Ammonia + NADPH + H+ (R00248, EC 1.4.1.13, 1.4.1.4). Catalysed by glutamate dehydrogenase (NADP+): gdhA (N838_07115); glutamate synthase (NADPH) large chain: gltB (N838_29630); glutamate synthase (NADPH) small chain: N838_29625.
L-Glutamate <=> L-threo-3-Methylaspartate. L-threo-3-Methylaspartate <=> L-Glutamate (R00262, EC 5.4.99.1). Catalysed by methylaspartate mutase sigma subunit: N838_23515.
5'-Methylthioadenosine <=> S-Methyl-5-thio-D-ribose 1-phosphate. 5'-Methylthioadenosine + Orthophosphate <=> Adenine + S-Methyl-5-thio-D-ribose 1-phosphate (R01402, EC 2.4.2.28). Catalysed by purine-nucleoside/S-methyl-5'-thioadenosine phosphorylase / adenosine deaminase: pgeF.
S-Methyl-5-thio-D-ribose 1-phosphate <=> S-Methyl-5-thio-D-ribulose 1-phosphate (R04420, EC 5.3.1.23). Catalysed by methylthioribose-1-phosphate isomerase: mtnA (N838_21400).
trans-Anhydromevalonate 5-phosphate <=> Isopentenyl phosphate. trans-Anhydromevalonate 5-phosphate <=> Isopentenyl phosphate + CO2 (R12895, EC 4.1.1.126). Catalysed by flavin prenyltransferase: N838_24100.
5-Oxopentanoate <=> Glutarate. 5-Oxopentanoate + NAD+ + H2O <=> Glutarate + NADH + H+ (R02401, EC 1.2.1.20). Catalysed by succinate-semialdehyde dehydrogenase / glutarate-semialdehyde dehydrogenase: N838_16070.
D-Ribulose 1,5-bisphosphate <=> 2-Phosphoglycolate + 3-Phospho-D-glycerate. D-Ribulose 1,5-bisphosphate + Oxygen <=> 3-Phospho-D-glycerate + 2-Phosphoglycolate (R03140, EC 4.1.1.39). Catalysed by ribulose-bisphosphate carboxylase large chain: N838_23400, N838_24375; ribulose-bisphosphate carboxylase small chain: N838_23395.
2-Phosphoglycolate <=> Glycolate. 2-Phosphoglycolate + H2O <=> Glycolate + Orthophosphate (R01334, EC 3.1.3.18). Catalysed by phosphoglycolate phosphatase: N838_00405, N838_05070, N838_15110, N838_15540, N838_32870.
Glycolate + Oxygen <=> Glyoxylate + Hydrogen peroxide (R00475, EC 1.1.3.15). Catalysed by glycolate dehydrogenase FAD-linked subunit: N838_11530; glycolate dehydrogenase FAD-binding subunit: glcE (N838_11535); glycolate dehydrogenase iron-sulfur subunit: glcF (N838_11540), N838_30710.
trans-Cinnamate <=> cis-3-(3-Carboxyethenyl)-3,5-cyclohexadiene-1,2-diol. trans-Cinnamate + Oxygen + NADH + H+ <=> cis-3-(3-Carboxyethenyl)-3,5-cyclohexadiene-1,2-diol + NAD+ (R06783, EC 1.14.12.19). Catalysed by 3-phenylpropionate/trans-cinnamate dioxygenase ferredoxin component: N838_03490.
L-Leucine <=> 4-Methyl-2-oxopentanoate. L-Leucine + 2-Oxoglutarate <=> 4-Methyl-2-oxopentanoate + L-Glutamate (R01090, EC 2.6.1.42). Catalysed by branched-chain amino acid aminotransferase: N838_30645.
Oxaloacetate <=> L-Aspartate. L-Aspartate + 2-Oxoglutarate <=> Oxaloacetate + L-Glutamate (R00355, EC 2.6.1.1). Catalysed by aspartate aminotransferase: N838_08065.
N-Acetyl-L-citrulline <=> L-Citrulline. N-Acetyl-L-citrulline + H2O <=> Acetate + L-Citrulline (R09107, EC 3.5.1.16). Catalysed by acetylornithine deacetylase: argE.
Anthraniloyl-CoA <=> 2-Methylquinolin-4-ol. Anthraniloyl-CoA + 2 Malonyl-CoA <=> 2-Methylquinolin-4-ol + 3 CO2 + 3 CoA (R12049, EC 2.3.1.-). Catalysed by acyl carrier protein: acpP (N838_04055), N838_19120.
Indoleglycerol phosphate <=> Indole. Indoleglycerol phosphate <=> Indole + D-Glyceraldehyde 3-phosphate (R02340, EC 4.2.1.20). Catalysed by tryptophan synthase alpha chain: N838_17620; tryptophan synthase beta chain: trpB.
Nitrogen <=> Ammonia. 16 ATP + Nitrogen + 8 Reduced ferredoxin + 8 H+ + 16 H2O <=> 16 Orthophosphate + 16 ADP + 8 Oxidized ferredoxin + 2 Ammonia + Hydrogen (R05185, EC 1.18.6.1). Catalysed by nitrogenase molybdenum-iron protein alpha chain: nifD (N838_09315); nitrogenase iron protein NifH: nifH (N838_09320); nitrogenase molybdenum-iron protein beta chain: nifK (N838_09310).
Hydroxylamine <=> Nitrite. Hydroxylamine + H2O + 4 Ferricytochrome c <=> Nitrite + 4 Ferrocytochrome c + 5 H+ (R10164, EC 1.7.2.6). Catalysed by hydroxylamine dehydrogenase: N838_23495.
Acetate <=> Acetyl-CoA. ATP + Acetate + CoA <=> AMP + Diphosphate + Acetyl-CoA (R00235, EC 6.2.1.1). Catalysed by acetyl-CoA synthetase: acs (N838_02135).
5,10-Methylenetetrahydrofolate <=> 5-Methyltetrahydrofolate. 5-Methyltetrahydrofolate + NAD+ <=> 5,10-Methylenetetrahydrofolate + NADH + H+ (R07168, EC 1.5.1.54). Catalysed by methylenetetrahydrofolate reductase (NADH): metF (N838_17830).
Thiamin monophosphate <=> Thiamine. Thiamin monophosphate + H2O <=> Thiamine + Orthophosphate (R02135, EC 3.1.3.100). Catalysed by ribosome biogenesis GTPase / thiamine phosphate phosphatase: rsgA (N838_20550).
Starch <=> Maltodextrin. Starch + n H2O <=> (n+1) Maltodextrin (R11261, EC 3.2.1.68). Catalysed by isoamylase: glgX (N838_16890), glgX (N838_17075).
L-Threonine <=> 2-Oxobutanoate. L-Threonine <=> 2-Oxobutanoate + Ammonia (R00996, EC 4.3.1.19). Catalysed by threonine dehydratase: ilvA (N838_05325), N838_23685.
7,8-Dihydroneopterin 3'-triphosphate <=> 6-Pyruvoyltetrahydropterin. 7,8-Dihydroneopterin 3'-triphosphate <=> 6-Pyruvoyltetrahydropterin + Triphosphate (R04286, EC 4.2.3.12). Catalysed by 6-pyruvoyltetrahydropterin/6-carboxytetrahydropterin synthase: N838_01205, N838_21995.
L-Serine <=> O-Acetyl-L-serine. L-Serine + Acetyl-CoA <=> O-Acetyl-L-serine + CoA (R00586, EC 2.3.1.30). Catalysed by serine O-acetyltransferase: cysE (N838_24185).
Ammonia <=> L-Glutamine. ATP + L-Glutamate + Ammonia <=> ADP + Orthophosphate + L-Glutamine (R00253, EC 6.3.1.2). Catalysed by glutamine synthetase: glnA (N838_09555).
(2R)-3-Sulfolactate <=> 3-Sulfopyruvate. (2R)-3-Sulfolactate + NAD+ <=> 3-Sulfopyruvate + NADH + H+ (R07136, EC 1.1.1.37). Catalysed by malate dehydrogenase: N838_05590.
L-Arginine <=> L-Ornithine + Urea. L-Arginine + H2O <=> L-Ornithine + Urea (R00551, EC 3.5.3.1). Catalysed by arginase: N838_12795.
O-Phospho-L-homoserine <=> L-Threonine. O-Phospho-L-homoserine + H2O <=> L-Threonine + Orthophosphate (R01466, EC 4.2.3.1). Catalysed by threonine synthase: N838_31180.
L-Serine <=> Pyruvate. L-Serine <=> Pyruvate + Ammonia (R00220, EC 4.3.1.19). Catalysed by threonine dehydratase: ilvA, N838_23685.
8-Amino-7-(carboxyamino)nonanoate <=> Dethiobiotin. 8-Amino-7-(carboxyamino)nonanoate + ATP <=> Dethiobiotin + ADP + Orthophosphate (R12934, EC 6.3.3.3). Catalysed by dethiobiotin synthetase: bioD.
CDP-4-dehydro-6-deoxy-D-glucose <=> CDP-4-dehydro-3,6-dideoxy-D-glucose. CDP-4-dehydro-3,6-dideoxy-D-glucose + NAD+ + H2O <=> CDP-4-dehydro-6-deoxy-D-glucose + NADH + H+ (R03391, EC 1.17.1.1). Catalysed by CDP-4-dehydro-6-deoxyglucose reductase, E3: N838_15685, N838_19165.
CDP-4-dehydro-6-deoxy-D-glucose <=> CDP-4-dehydro-3,6-dideoxy-D-glucose. CDP-4-dehydro-3,6-dideoxy-D-glucose + NADP+ + H2O <=> CDP-4-dehydro-6-deoxy-D-glucose + NADPH + H+ (R03392, EC 1.17.1.1). Catalysed by CDP-4-dehydro-6-deoxyglucose reductase, E3: N838_15685, N838_19165.
L-Histidine <=> Hercynine. L-Histidine + 3 S-Adenosyl-L-methionine + H+ <=> Hercynine + 3 S-Adenosyl-L-homocysteine (R01169, EC 2.1.1.44). Catalysed by L-histidine Nalpha-methyltransferase: egtD (N838_20025).
UDP-2-acetamido-2-deoxy-alpha-D-ribo-hex-3-uluronate <=> UDP-2-acetamido-3-amino-2,3-dideoxy-alpha-D-glucuronate. UDP-2-acetamido-2-deoxy-alpha-D-ribo-hex-3-uluronate + L-Glutamate <=> UDP-2-acetamido-3-amino-2,3-dideoxy-alpha-D-glucuronate + 2-Oxoglutarate (R10141, EC 2.6.1.98). Catalysed by UDP-2-acetamido-2-deoxy-ribo-hexuluronate aminotransferase: N838_05140.
Decaprenol phosphate + UDP-N-acetyl-D-glucosamine <=> GlcNAc-pyrophosphoryldecaprenol. UDP-N-acetyl-D-glucosamine + Decaprenol phosphate <=> UMP + GlcNAc-pyrophosphoryldecaprenol (R12075, EC 2.7.8.35). Catalysed by UDP-GlcNAc:undecaprenyl-phosphate/decaprenyl-phosphate GlcNAc-1-phosphate transferase: N838_18165.
1D-myo-Inositol 3-phosphate <=> myo-Inositol. 1D-myo-Inositol 3-phosphate + H2O <=> myo-Inositol + Orthophosphate (R01187, EC 3.1.3.25). Catalysed by myo-inositol-1(or 4)-monophosphatase: N838_01090, N838_24175.
Adenylyl sulfate <=> 3'-Phosphoadenylyl sulfate. ATP + Adenylyl sulfate <=> ADP + 3'-Phosphoadenylyl sulfate (R00509, EC 2.7.1.25). Catalysed by adenylylsulfate kinase: cysC (N838_20280).
UDP-alpha-D-galactose <=> UDP-glucose. UDP-glucose <=> UDP-alpha-D-galactose (R00291, EC 5.1.3.2). Catalysed by UDP-glucose 4-epimerase: galE (N838_20750).
2-Oxo-2,3-dihydrofuran-5-acetate <=> 3-Oxoadipate. 2-Oxo-2,3-dihydrofuran-5-acetate + H2O <=> 3-Oxoadipate (R02991, EC 3.1.1.24). Catalysed by 3-oxoadipate enol-lactonase: N838_27090.
1-Acyl-sn-glycerol 3-phosphate <=> Phosphatidate. Phosphatidate + CoA <=> 1-Acyl-sn-glycerol 3-phosphate + Acyl-CoA (R02241, EC 2.3.1.51). Catalysed by 1-acyl-sn-glycerol-3-phosphate acyltransferase: N838_00025.
dTDP-4-oxo-6-deoxy-D-glucose <=> dTDP-4-amino-4,6-dideoxy-D-glucose. dTDP-4-amino-4,6-dideoxy-D-glucose + 2-Oxoglutarate <=> dTDP-4-oxo-6-deoxy-D-glucose + L-Glutamate (R02773, EC 2.6.1.33). Catalysed by dTDP-4-amino-4,6-dideoxy-D-glucose transaminase: N838_01675.
(S)-1-Pyrroline-5-carboxylate <=> L-Proline. L-Proline + NAD+ <=> (S)-1-Pyrroline-5-carboxylate + NADH + H+ (R01248, EC 1.5.1.2). Catalysed by pyrroline-5-carboxylate reductase: N838_22200.
delta-Carotene <=> alpha-Carotene (R06962, EC 5.5.1.19). Catalysed by lycopene beta-cyclase: crtY.
gamma-Carotene <=> beta-Carotene (R03824, EC 5.5.1.19). Catalysed by lycopene beta-cyclase: crtY.
Prephenate <=> Phenylpyruvate. Prephenate <=> Phenylpyruvate + H2O + CO2 (R01373, EC 4.2.1.51). Catalysed by chorismate mutase / prephenate dehydratase: pheA.
Phenylpyruvate <=> L-Phenylalanine. L-Phenylalanine + 2-Oxoglutarate <=> Phenylpyruvate + L-Glutamate (R00694, EC 2.6.1.1, 2.6.1.9). Catalysed by aspartate aminotransferase: N838_08065; histidinol-phosphate aminotransferase: N838_21685, N838_24150.
alpha-D-Glucose 6-phosphate <=> D-Glucose 1-phosphate. D-Glucose 1-phosphate <=> alpha-D-Glucose 6-phosphate (R00959, EC 5.4.2.2). Catalysed by phosphoglucomutase: N838_30750; phosphomannomutase / phosphoglucomutase: N838_22235.
L-Arogenate <=> L-Phenylalanine. L-Arogenate <=> L-Phenylalanine + H2O + CO2 (R00691, EC 4.2.1.51). Catalysed by chorismate mutase / prephenate dehydratase: pheA.
N-Acylsphingosine <=> Glucosylceramide. UDP-glucose + N-Acylsphingosine <=> UDP + Glucosylceramide (R01497, EC 2.4.1.80). Catalysed by ceramide glucosyltransferase: N838_03235.
GDP-4-dehydro-6-deoxy-D-mannose <=> GDP-L-fucose. GDP-L-fucose + NADP+ <=> GDP-4-dehydro-6-deoxy-D-mannose + NADPH + H+ (R05692, EC 1.1.1.271). Catalysed by GDP-L-fucose synthase: N838_08995.
UDP-glucuronate <=> UDP-D-galacturonate (R01385, EC 5.1.3.6). Catalysed by UDP-glucuronate 4-epimerase: N838_26330.
UDP-N-acetyl-alpha-D-glucosamine <=> UDP-N-acetyl-D-mannosamine (R00420, EC 5.1.3.14). Catalysed by UDP-N-acetylglucosamine 2-epimerase (non-hydrolysing): wecB (N838_18160).
Hexadecanoic acid <=> Palmitoyl-CoA. ATP + Hexadecanoic acid + CoA <=> AMP + Palmitoyl-CoA + Diphosphate (R01280, EC 6.2.1.3). Catalysed by long-chain-fatty-acid---CoA ligase: N838_26005, N838_30175, N838_31820.
Ubiquinone + NADH + H+ => Ubiquinol + NAD+. Ubiquinone + NADH + H+ + 4 H+ <=> Ubiquinol + NAD+ + 4 H+ (R11945, EC 7.1.1.2). Catalysed by NADH-quinone oxidoreductase subunit A: N838_20960; NADH-quinone oxidoreductase subunit B: nuoB (N838_09910), N838_20955; NADH-quinone oxidoreductase subunit C: N838_09905, N838_20950; NADH-quinone oxidoreductase subunit D: N838_09900, N838_20945; NADH-quinone oxidoreductase subunit E: nuoE (N838_20940); NADH-quinone oxidoreductase subunit F: N838_05300, nuoF (N838_20935); NADH-quinone oxidoreductase subunit G: N838_20930; NADH-quinone oxidoreductase subunit H: N838_09915, nuoH (N838_20925); NADH-quinone oxidoreductase subunit I: nuoI (N838_20920); NADH-quinone oxidoreductase subunit J: N838_20915; NADH-quinone oxidoreductase subunit K: nuoK (N838_20910); NADH-quinone oxidoreductase subunit L: nuoL (N838_20905); NADH-quinone oxidoreductase subunit M: N838_20900; NADH-quinone oxidoreductase subunit N: nuoN (N838_20895).
D-Ribose 5-phosphate <=> 5-Phospho-alpha-D-ribose 1-diphosphate. ATP + D-Ribose 5-phosphate <=> AMP + 5-Phospho-alpha-D-ribose 1-diphosphate (R01049, EC 2.7.6.1). Catalysed by ribose-phosphate pyrophosphokinase: N838_11380.
Thiosulfate <=> Sulfate. Thiosulfate + 5 H2O + 8 Ferricytochrome c <=> 2 Sulfate + 8 Ferrocytochrome c + 10 H+ (R10151). Catalysed by sulfur-oxidizing protein SoxY: soxY (N838_00085); sulfur-oxidizing protein SoxZ: soxZ (N838_00090).
Hydrogen sulfide <=> Sulfur. Hydrogen sulfide + 2 Ferricytochrome c <=> Sulfur + 2 Ferrocytochrome c + 2 H+ (R09499, EC 1.8.2.3). Catalysed by sulfide dehydrogenase [flavocytochrome c] flavoprotein chain: N838_11065; cytochrome subunit of sulfide dehydrogenase: N838_11070.
2-Oxoadipate <=> Glutaryl-CoA. 2-Oxoadipate + CoA + NAD+ <=> Glutaryl-CoA + CO2 + NADH + H+ (R01933, EC 1.2.1.-). Catalysed by dihydrolipoyl dehydrogenase: lpdA, N838_20860; 2-oxoglutarate dehydrogenase E2 component (dihydrolipoamide succinyltransferase): odhB.
Malonyl-[acyl-carrier protein] + Hexadecanoyl-[acp] <=> 3-Oxostearoyl-[acp]. Hexadecanoyl-[acp] + Malonyl-[acyl-carrier protein] <=> 3-Oxostearoyl-[acp] + Acyl-carrier protein + CO2 (R07762, EC 2.3.1.179, 2.3.1.41). Catalysed by 3-oxoacyl-[acyl-carrier-protein] synthase I: N838_16585; 3-oxoacyl-[acyl-carrier-protein] synthase II: fabF.
3-Oxostearoyl-[acp] <=> (3R)-3-Hydroxyoctadecanoyl-[acyl-carrier protein]. 3-Oxostearoyl-[acp] + NADPH + H+ <=> (3R)-3-Hydroxyoctadecanoyl-[acyl-carrier protein] + NADP+ (R07763, EC 1.1.1.100). Catalysed by 3-oxoacyl-[acyl-carrier protein] reductase: N838_01195, N838_01200, fabG, N838_30015, N838_30020.
(3R)-3-Hydroxyoctadecanoyl-[acyl-carrier protein] <=> (2E)-Octadecenoyl-[acp]. (3R)-3-Hydroxyoctadecanoyl-[acyl-carrier protein] <=> (2E)-Octadecenoyl-[acp] + H2O (R07764, EC 2.3.1.-, 4.2.1.-). Catalysed by 3-hydroxyacyl-[acyl-carrier-protein] dehydratase: fabZ.
(2E)-Octadecenoyl-[acp] <=> Octadecanoyl-[acyl-carrier protein]. (2E)-Octadecenoyl-[acp] + NADH + H+ <=> Octadecanoyl-[acyl-carrier protein] + NAD+ (R07765, EC 1.3.1.9). Catalysed by enoyl-[acyl-carrier protein] reductase I: N838_16990.
Retinol <=> Retinal. Retinol + NAD+ <=> Retinal + NADH + H+ (R02124, EC 1.1.1.1). Catalysed by S-(hydroxymethyl)glutathione dehydrogenase / alcohol dehydrogenase: N838_07950.
CoA <=> Acyl-carrier protein. CoA + Apo-[acyl-carrier protein] <=> Adenosine 3',5'-bisphosphate + Acyl-carrier protein (R01625, EC 2.7.8.-). Catalysed by 4'-phosphopantetheinyl transferase: N838_27240.
Acyl-carrier protein <=> Pantetheine 4'-phosphate. Acyl-carrier protein + H2O <=> Pantetheine 4'-phosphate + Apo-[acyl-carrier protein] (R01623, EC 3.1.4.14). Catalysed by [acyl-carrier-protein] phosphodiesterase: N838_03920.
Pantetheine 4'-phosphate <=> Dephospho-CoA. Dephospho-CoA + H2O <=> Pantetheine 4'-phosphate + AMP (R03036, EC 3.6.1.9). Catalysed by nucleoside triphosphate diphosphatase: mazG (N838_15000).
(R)-3-Hydroxybutanoyl-CoA <=> Poly-beta-hydroxybutyrate. n (R)-3-Hydroxybutanoyl-CoA <=> Poly-beta-hydroxybutyrate + n CoA (R04254, EC 2.3.1.304). Catalysed by poly[(R)-3-hydroxyalkanoate] polymerase subunit PhaC: N838_24370; poly[(R)-3-hydroxyalkanoate] polymerase subunit PhaE: phaE (N838_24365).
Propanoyl-CoA <=> Propanoyl phosphate. Propanoyl-CoA + Orthophosphate <=> Propanoyl phosphate + CoA (R00921, EC 2.3.1.8). Catalysed by phosphate acetyltransferase: N838_03280, N838_24685.
Methylmalonate <=> (R)-Methylmalonyl-CoA. Methylmalonate + CoA + ATP <=> (R)-Methylmalonyl-CoA + AMP + Diphosphate (R03383, EC 6.2.1.-). Catalysed by malonyl-CoA/methylmalonyl-CoA synthetase: N838_01865.
L-Glutamate <=> L-Glutamine. L-Glutamine + H2O <=> L-Glutamate + Ammonia (R00256, EC 3.5.1.2, 6.3.5.5). Catalysed by glutaminase: N838_27540; carbamoyl-phosphate synthase large subunit: carB; carbamoyl-phosphate synthase small subunit: carA.
2-Oxoglutaramate <=> 2-Oxoglutarate. 2-Oxoglutaramate + H2O <=> 2-Oxoglutarate + Ammonia (R00269, EC 3.5.1.3). Catalysed by omega-amidase: N838_24305.
L-Glutamate <=> D-Glutamate (R00260, EC 5.1.1.3). Catalysed by glutamate racemase: N838_17855.
2-Oxoglutarate <=> L-Glutamate. 2 L-Glutamate + NADP+ <=> L-Glutamine + 2-Oxoglutarate + NADPH + H+ (R00114, EC 1.4.1.13). Catalysed by glutamate synthase (NADPH) large chain: gltB; glutamate synthase (NADPH) small chain: N838_29625.
L-Glutamate <=> (S)-1-Pyrroline-5-carboxylate. (S)-1-Pyrroline-5-carboxylate + NAD+ + 2 H2O <=> L-Glutamate + NADH + H+ (R00707, EC 1.2.1.88). Catalysed by RHH-type transcriptional regulator, proline utilization regulon repressor / proline dehydrogenase / delta 1-pyrroline-5-carboxylate dehydrogenase: N838_06410.
(4R)-4-Hydroxy-2-oxoglutarate <=> L-erythro-4-Hydroxyglutamate. L-erythro-4-Hydroxyglutamate + 2-Oxoglutarate <=> (4R)-4-Hydroxy-2-oxoglutarate + L-Glutamate (R05052, EC 2.6.1.1). Catalysed by aspartate aminotransferase: N838_08065.
L-erythro-4-Hydroxyglutamate <=> L-1-Pyrroline-3-hydroxy-5-carboxylate. L-1-Pyrroline-3-hydroxy-5-carboxylate + NAD+ + 2 H2O <=> L-erythro-4-Hydroxyglutamate + NADH + H+ (R04444, EC 1.2.1.88). Catalysed by RHH-type transcriptional regulator, proline utilization regulon repressor / proline dehydrogenase / delta 1-pyrroline-5-carboxylate dehydrogenase: N838_06410.
L-erythro-4-Hydroxyglutamate <=> L-1-Pyrroline-3-hydroxy-5-carboxylate. L-1-Pyrroline-3-hydroxy-5-carboxylate + NADP+ + 2 H2O <=> L-erythro-4-Hydroxyglutamate + NADPH + H+ (R04445, EC 1.2.1.88). Catalysed by RHH-type transcriptional regulator, proline utilization regulon repressor / proline dehydrogenase / delta 1-pyrroline-5-carboxylate dehydrogenase: N838_06410.
L-erythro-4-Hydroxyglutamate <=> L-4-Hydroxyglutamate semialdehyde. L-erythro-4-Hydroxyglutamate + NADH + H+ <=> L-4-Hydroxyglutamate semialdehyde + NAD+ + H2O (R05051, EC 1.2.1.88). Catalysed by RHH-type transcriptional regulator, proline utilization regulon repressor / proline dehydrogenase / delta 1-pyrroline-5-carboxylate dehydrogenase: N838_06410.
Glyoxylate <=> Glycolate. Glycolate + Acceptor <=> Glyoxylate + Reduced acceptor (R00476, EC 1.1.99.14). Catalysed by glycolate dehydrogenase FAD-linked subunit: N838_11530; glycolate dehydrogenase FAD-binding subunit: glcE; glycolate dehydrogenase iron-sulfur subunit: glcF, N838_30710.
Ammonia <=> Hydroxylamine. Ammonia + NAD+ + H2O <=> Hydroxylamine + NADH + H+ (R00143, EC 1.7.99.1). Catalysed by hydroxylamine reductase: hcp (N838_19090).
Acetate <=> Acetyl adenylate. ATP + Acetate <=> Diphosphate + Acetyl adenylate (R00316, EC 6.2.1.1). Catalysed by acetyl-CoA synthetase: acs.
Acetyl adenylate <=> Acetyl-CoA. Acetyl adenylate + CoA <=> AMP + Acetyl-CoA (R00236, EC 6.2.1.1). Catalysed by acetyl-CoA synthetase: acs.
Acetaldehyde <=> Acetate. Acetaldehyde + NADP+ + H2O <=> Acetate + NADPH + H+ (R00711, EC 1.2.1.-). Catalysed by aldehyde dehydrogenase: N838_22935.
Methylphosphonate <=> alpha-D-Ribose 1-methylphosphonate 5-triphosphate. ATP + Methylphosphonate <=> alpha-D-Ribose 1-methylphosphonate 5-triphosphate + Adenine (R10185, EC 2.7.8.37). Catalysed by alpha-D-ribose 1-methylphosphonate 5-triphosphate synthase subunit PhnL: phnL (N838_31415); alpha-D-ribose 1-methylphosphonate 5-triphosphate synthase subunit PhnI: N838_31400; alpha-D-ribose 1-methylphosphonate 5-triphosphate synthase subunit PhnH: phnH (N838_31395); alpha-D-ribose 1-methylphosphonate 5-triphosphate synthase subunit PhnG: phnG (N838_31390).
alpha-D-Ribose 1-methylphosphonate 5-triphosphate <=> alpha-D-Ribose 1-methylphosphonate 5-phosphate. alpha-D-Ribose 1-methylphosphonate 5-triphosphate + H2O <=> alpha-D-Ribose 1-methylphosphonate 5-phosphate + Diphosphate (R10186, EC 3.6.1.63). Catalysed by alpha-D-ribose 1-methylphosphonate 5-triphosphate diphosphatase: N838_31420.
alpha-D-Ribose 1-methylphosphonate 5-phosphate <=> alpha-D-Ribose 1,2-cyclic phosphate 5-phosphate. alpha-D-Ribose 1-methylphosphonate 5-phosphate + S-Adenosyl-L-methionine + Reduced acceptor <=> alpha-D-Ribose 1,2-cyclic phosphate 5-phosphate + Methane + L-Methionine + 5'-Deoxyadenosine + Acceptor (R10204, EC 4.7.1.1). Catalysed by alpha-D-ribose 1-methylphosphonate 5-phosphate C-P lyase: N838_31405.
(S)-Lactate <=> (R)-Lactate (R01450, EC 5.1.2.1). Catalysed by lactate racemase: N838_27825.
Acetyl phosphate <=> Acetate. Acetyl phosphate + H2O <=> Acetate + Orthophosphate (R00317, EC 3.6.1.7). Catalysed by acylphosphatase: N838_20665.
L-Cysteate <=> 3-Sulfopyruvate. L-Cysteate + 2-Oxoglutarate <=> 3-Sulfopyruvate + L-Glutamate (R02433, EC 2.6.1.1). Catalysed by aspartate aminotransferase: N838_08065.
D-Alanine <=> D-Alanyl-D-alanine. ATP + 2 D-Alanine <=> ADP + Orthophosphate + D-Alanyl-D-alanine (R01150, EC 6.3.2.4). Catalysed by D-alanine-D-alanine ligase: N838_27375.
Pyruvate <=> Mercaptopyruvate. Mercaptopyruvate + Thioredoxin <=> Hydrogen sulfide + Pyruvate + Thioredoxin disulfide (R03105, EC 2.8.1.2). Catalysed by thiosulfate/3-mercaptopyruvate sulfurtransferase: N838_06725, N838_09720, N838_09740, N838_10575, N838_26995.
3-Sulfinylpyruvate <=> 3-Sulfino-L-alanine. 3-Sulfino-L-alanine + 2-Oxoglutarate <=> 3-Sulfinylpyruvate + L-Glutamate (R02619, EC 2.6.1.1). Catalysed by aspartate aminotransferase: N838_08065.
L-Cysteine + [Enzyme]-cysteine <=> [Enzyme]-S-sulfanylcysteine. [Enzyme]-cysteine + L-Cysteine <=> [Enzyme]-S-sulfanylcysteine + L-Alanine (R07460, EC 2.8.1.7). Catalysed by cysteine desulfurase: nifS (N838_15815).
3-Sulfino-L-alanine <=> Hypotaurine. 3-Sulfino-L-alanine <=> Hypotaurine + CO2 (R02466, EC 4.1.1.15). Catalysed by glutamate decarboxylase: N838_05190, N838_13605.
Taurine <=> L-Cysteate. L-Cysteate <=> Taurine + CO2 (R01682, EC 4.1.1.15). Catalysed by glutamate decarboxylase: N838_05190, N838_13605.
Mercaptopyruvate <=> L-Cysteine. L-Cysteine + 2-Oxoglutarate <=> Mercaptopyruvate + Glutamate (R00896, EC 2.6.1.1). Catalysed by aspartate aminotransferase: N838_08065.
Phosphoenolpyruvate <=> Pyruvate. Nucleoside triphosphate + Pyruvate <=> NDP + Phosphoenolpyruvate (R02320, EC 2.7.1.40). Catalysed by pyruvate kinase: N838_07045, pyk.
Oxaloacetate <=> L-Aspartate. L-Aspartate + H2O + Oxygen <=> Oxaloacetate + Ammonia + Hydrogen peroxide (R00357, EC 1.4.3.16). Catalysed by L-aspartate oxidase: nadB.
Oxaloacetate <=> Pyruvate. Oxaloacetate + 2 Sodium cation <=> Pyruvate + CO2 + 2 Sodium cation (R12212, EC 7.2.4.2). Catalysed by carboxybiotin decarboxylase: N838_05275.
Glycine <=> N,N-Dimethylglycine. 2 S-Adenosyl-L-methionine + Glycine <=> 2 S-Adenosyl-L-homocysteine + N,N-Dimethylglycine (R10060, EC 2.1.1.156). Catalysed by glycine/sarcosine N-methyltransferase: N838_15840.
2-Oxoglutarate <=> Succinyl-CoA. 2-Oxoglutarate + CoA + NAD+ <=> Succinyl-CoA + CO2 + NADH + H+ (R08549, EC 1.2.1.105). Catalysed by 2-oxoglutarate dehydrogenase E1 component: N838_31850; dihydrolipoyl dehydrogenase: lpdA, N838_20860; 2-oxoglutarate dehydrogenase E2 component (dihydrolipoamide succinyltransferase): odhB.
D-Glutamate <=> D-Glutamine. D-Glutamine + H2O <=> D-Glutamate + Ammonia (R01579, EC 3.5.1.2). Catalysed by glutaminase: N838_27540.
5'-Methylthioadenosine <=> 5'-S-Methyl-5'-thioinosine. 5'-Methylthioadenosine + H2O <=> 5'-S-Methyl-5'-thioinosine + Ammonia (R09660, EC 3.5.4.31). Catalysed by 5-methylthioadenosine/S-adenosylhomocysteine deaminase: N838_21405.
5'-S-Methyl-5'-thioinosine <=> S-Methyl-5-thio-D-ribose 1-phosphate. 5'-S-Methyl-5'-thioinosine + Orthophosphate <=> Hypoxanthine + S-Methyl-5-thio-D-ribose 1-phosphate (R09668, EC 2.4.2.44). Catalysed by 5'-methylthioinosine phosphorylase: N838_04135.
(S)-3-Hydroxyisobutyrate <=> (S)-Methylmalonate semialdehyde. (S)-3-Hydroxyisobutyrate + NAD+ <=> (S)-Methylmalonate semialdehyde + NADH + H+ (R05066, EC 1.1.1.31). Catalysed by 3-hydroxyisobutyrate dehydrogenase: N838_05610.
Phosphatidylcholine <=> Phosphatidate. Phosphatidylcholine + H2O <=> Phosphatidate + Choline (R01310, EC 3.1.4.4). Catalysed by phospholipase D1/2: N838_28085.
D-Phenylalanine <=> Phenylpyruvate. D-Phenylalanine + H2O + Quinone <=> Phenylpyruvate + Ammonia + Hydroquinone (R01374, EC 1.4.5.1). Catalysed by D-amino-acid dehydrogenase: N838_11770.
Phenylpyruvate <=> 2-Hydroxy-3-phenylpropenoate (R01378, EC 5.3.2.1). Catalysed by phenylpyruvate tautomerase: N838_20630.
2-Phenylacetamide <=> Phenylacetic acid. 2-Phenylacetamide + H2O <=> Phenylacetic acid + Ammonia (R02540, EC 3.5.1.4). Catalysed by amidase: N838_21980.
L-Phenylalanine <=> 2-Phenylacetamide. L-Phenylalanine + Oxygen <=> 2-Phenylacetamide + CO2 (R00698, EC 1.11.1.21). Catalysed by catalase-peroxidase: katG (N838_12000).
3-(4-Hydroxyphenyl)pyruvate <=> 2-Hydroxy-3-(4-hydroxyphenyl)propenoate (R03342, EC 5.3.2.1). Catalysed by phenylpyruvate tautomerase: N838_20630.
4-Coumaryl alcohol <=> p-Hydroxyphenyl lignin (R04007, EC 1.11.1.21). Catalysed by catalase-peroxidase: katG.
Coniferyl alcohol <=> Guaiacyl lignin (R02596, EC 1.11.1.21). Catalysed by catalase-peroxidase: katG.
Sinapyl alcohol <=> Syringyl lignin (R03919, EC 1.11.1.21). Catalysed by catalase-peroxidase: katG.
Itaconate <=> Itaconyl-CoA. ATP + Itaconate + CoA <=> ADP + Orthophosphate + Itaconyl-CoA (R02404, EC 6.2.1.5). Catalysed by succinyl-CoA synthetase alpha subunit: sucD; succinyl-CoA synthetase beta subunit: sucC.
D-Fructose 6-phosphate <=> D-Fructose 1,6-bisphosphate. Diphosphate + D-Fructose 6-phosphate <=> Orthophosphate + D-Fructose 1,6-bisphosphate (R00764, EC 2.7.1.90). Catalysed by ATP-dependent phosphofructokinase / diphosphate-dependent phosphofructokinase: N838_00220.
D-Ribulose 5-phosphate <=> D-Ribulose. ATP + D-Ribulose <=> ADP + D-Ribulose 5-phosphate (R01526, EC 2.7.1.47). Catalysed by D-ribulokinase: N838_26300.
GTP <=> GMP. GTP + H2O <=> GMP + Diphosphate (R00426, EC 3.6.1.9). Catalysed by nucleoside triphosphate diphosphatase: mazG.
GTP <=> Guanosine 3'-diphosphate 5'-triphosphate. ATP + GTP <=> AMP + Guanosine 3'-diphosphate 5'-triphosphate (R00429, EC 2.7.6.5). Catalysed by GTP pyrophosphokinase: N838_26435; GTP diphosphokinase / guanosine-3',5'-bis(diphosphate) 3'-diphosphatase: N838_04915, spoT (N838_04965).

Name of this pathway: Metabolic pathways - Thiohalocapsa sp. PB-PSB1
KEGG pathway thip01100
